Cationic antimicrobial peptide (CAMP) resistance - Helicobacter pylori F30
KEGG pathway hpf01503
Organism: Helicobacter pylori F30 (Prokaryotes > Bacteria > Campylobacterota > Helicobacter)
Projected from a reference pathway through KEGG orthologs, so not all of it need apply to this organism.
Class: Human Diseases > Drug resistance: antimicrobial

Interactions and regulation (reference wiring, genes placed by orthology)
hefB binds hefC.
lpxA activates KDO2-lipid A.

Genes
lpxA (HPF30_0029): UDP-N-acetylglucosamine acyltransferase [K00677; EC 2.3.1.129]
amiA (HPF30_0558): N-acetylmuramoyl-L-alanine amidase [K01448; EC 3.5.1.28]
hefB (HPF30_0720): membrane fusion protein, multidrug efflux system [K03585]
HPF30_0020: lipid A phosphoethanolamine transferase [K03760; EC 2.7.8.43]
ppiA (HPF30_1308): peptidyl-prolyl cis-trans isomerase B, cyclosporin-type rotamase [K03767; EC 5.2.1.8]
htrA (HPF30_0869): protease DO [K04771; EC 3.4.21.107]
hefC (HPF30_0719): multidrug efflux pump [K18138]
